Biopterin metabolism in Homo sapiens
Subsystem of blankName (saracardoso/Metabolic_Models), a genome-scale metabolic model of Homo sapiens. It holds 27 reactions and 12 genes.

reaction | equation | compartment | EC | gene rule | PMID
MAR04160 | GTP + H2O → 6-[(1S,2R)-1,2-dihydroxy-3-triphosphooxypropyl]-7,8-dihydropterin + formate + H+ | cytosol | 3.5.4.16 | GCH1 | 10727395
MAR04163 | 6-[(1S,2R)-1,2-dihydroxy-3-triphosphooxypropyl]-7,8-dihydropterin → 6-pyruvoyltetrahydropterin + triphosphate | cytosol | 4.2.3.12 | PTS | 7493990
MAR04165 | 6-pyruvoyltetrahydropterin + 2 H+ + 2 NADPH ⇌ 2 NADP+ + tetrahydrobiopterin | cytosol | 1.1.1.153 | SPR | -
MAR04523 | dihydrobiopterin + H+ + NADPH ⇌ NADP+ + tetrahydrobiopterin | cytosol | 1.5.1.34 | QDPR | 7317032
L-Tryptophan, Tetrahydrobiopterin:Oxygen Oxidoreductase (5-Hydroxylating) | O2 + tetrahydrobiopterin + tryptophan → 5-hydroxy-L-tryptophan + dihydrobiopterin + H2O | cytosol | 1.14.16.4 | TPH1 or TPH2 | - Closed in the default model.
MAR08740 | 5-methyl-THF + dihydrobiopterin → 5,10-methylene-THF + H+ + tetrahydrobiopterin | cytosol | - | - | - Closed in the default model.
MAR04166 | 6-pyruvoyltetrahydropterin + H+ + NADPH → 6-lactoyl-5,6,7,8-tetrahydropterin + NADP+ | cytosol | 1.1.1.153, 1.1.1.220 | SPR | 1883349, 2511841 Closed in the default model.
MAR04167 | 6-lactoyl-5,6,7,8-tetrahydropterin + H+ + NADPH → NADP+ + tetrahydrobiopterin | cytosol | 1.1.1.153 | SPR | 1883349 Closed in the default model.
MAR04816 | 6-[(1S,2R)-1,2-dihydroxy-3-triphosphooxypropyl]-7,8-dihydropterin + 3 H2O → dihydroneopterin + 2 H+ + 3 Pi | cytosol | 3.1.3.1 | ALPL or ALPP or ALPG or ALPI | 1730777 Closed in the default model.
MAR04817 | 2,5-diamino-6-(5-triphosphoryl-3,4-trihydroxy-2-oxopentyl)-amino-4-oxopyrimidine ⇌ 6-[(1S,2R)-1,2-dihydroxy-3-triphosphooxypropyl]-7,8-dihydropterin + H2O | cytosol | 3.5.4.16 | GCH1 | 10727395
MAR04833 | 2,5-diaminopyrimidine nucleoside triphosphate + formate + H+ ⇌ formamidopyrimidine nucleoside triphosphate + H2O | cytosol | 3.5.4.16 | GCH1 | 10727395
MAR04162 | GTP + H2O → 6-[(1S,2R)-1,2-dihydroxy-3-triphosphooxypropyl]-7,8-dihydropterin + formate + H+ | nucleus | 3.5.4.16 | GCH1 | 10727395
MAR04818 | 2,5-diamino-6-(5-triphosphoryl-3,4-trihydroxy-2-oxopentyl)-amino-4-oxopyrimidine ⇌ 6-[(1S,2R)-1,2-dihydroxy-3-triphosphooxypropyl]-7,8-dihydropterin + H2O | nucleus | 3.5.4.16 | GCH1 | 10727395
MAR08738 | 6-[(1S,2R)-1,2-dihydroxy-3-triphosphooxypropyl]-7,8-dihydropterin → 6-pyruvoyltetrahydropterin + triphosphate | nucleus | 4.2.3.12 | PTS | -
MAR08739 | 6-pyruvoyltetrahydropterin + 2 H+ + 2 NADPH → 2 NADP+ + tetrahydrobiopterin | nucleus | 1.1.1.153 | SPR | -
MAR04834 | 2,5-diaminopyrimidine nucleoside triphosphate + formate + H+ ⇌ formamidopyrimidine nucleoside triphosphate + H2O | nucleus | 3.5.4.16 | GCH1 | 10727395
MAR04169 | GTP + H2O → formamidopyrimidine nucleoside triphosphate | cytosol | 3.5.4.16 | GCH1 | 10727395
MAR04170 | GTP + H2O → formamidopyrimidine nucleoside triphosphate | nucleus | 3.5.4.16 | GCH1 | 10727395
MAR04539 | 4alpha-hydroxytetrahydrobiopterin ⇌ H2O + O2-4a-cyclic-tetrahydrobiopterin | cytosol | 4.2.1.96 | PCBD2 or PCBD1 | 10727395, 8921004, 10727395, 10727395, 10727395
MAR04541 | O2-4a-cyclic-tetrahydrobiopterin ⇌ quinonoid dihydrobiopterin | cytosol | 4.2.1.96 | PCBD2 or PCBD1 | -
MAR04543 | 4alpha-hydroxytetrahydrobiopterin ⇌ H2O + quinonoid dihydrobiopterin | cytosol | 4.2.1.96 | PCBD2 or PCBD1 | 1988938, 1355046, 10727395
MAR04540 | 4alpha-hydroxytetrahydrobiopterin ⇌ H2O + O2-4a-cyclic-tetrahydrobiopterin | nucleus | 4.2.1.96 | PCBD2 or PCBD1 | 10727395, 8921004, 10727395, 10727395, 10727395
MAR04542 | O2-4a-cyclic-tetrahydrobiopterin ⇌ quinonoid dihydrobiopterin | nucleus | 4.2.1.96 | PCBD2 or PCBD1 | 8921004
MAR04544 | 4alpha-hydroxytetrahydrobiopterin ⇌ H2O + quinonoid dihydrobiopterin | nucleus | 4.2.1.96 | PCBD2 or PCBD1 | 1988938, 1355046, 10727395
MAR04835 | 2,5-diamino-6-(5-triphosphoryl-3,4-trihydroxy-2-oxopentyl)-amino-4-oxopyrimidine ⇌ 2,5-diaminopyrimidine nucleoside triphosphate | cytosol | 3.5.4.16 | GCH1 | 10727395
MAR04836 | 2,5-diamino-6-(5-triphosphoryl-3,4-trihydroxy-2-oxopentyl)-amino-4-oxopyrimidine ⇌ 2,5-diaminopyrimidine nucleoside triphosphate | nucleus | 3.5.4.16 | GCH1 | 10727395
MAR08538 | 4alpha-hydroxytetrahydrobiopterin → dihydrobiopterin + H2O | cytosol | 4.2.1.96 | PCBD2 or PCBD1 | -

Genes: GCH1, PTS, SPR, QDPR, PCBD2, PCBD1, ALPL, ALPP, ALPG, ALPI, TPH1, TPH2